Path2Models BMID000000141286: Chloroalkane and chloroalkene degradation
Organism: Methanococcus maripaludis (strain S2 / LL)
3 reactions and 4 genes.
The model assigns no subsystems; reactions are grouped by the KEGG pathway of their KEGG reaction, so a group may be only a fragment of its pathway. Arrows are two-way because the pipeline did not curate directions.

1. reduced ferredoxin:acetylene oxidoreductase (ATP-hydrolysing), EC 1.18.6.1
   2 H(+) + reduced ferredoxin + H2O + ATP + acetylene ⇌ oxidized ferredoxin + ADP + phosphate + ethene  (intracellular)
   Genes: nifH or nifH or MMP_RS04455 or MMP_RS04460

2. trans-3-Chloro-2-propene-1-ol:NAD+ oxidoreductase, EC 1.1.1.1
   H(+) + NADH(2-) + trans-3-Chloroallyl aldehyde ⇌ 3-chloroprop-2-en-1-ol + NAD(+)  (intracellular)
   Genes: MMP_RS04180

3. cis-3-chloro-2-propene-1-ol:NAD+ oxidoreductase, EC 1.1.1.1
   H(+) + NADH(2-) + cis-3-Chloroallyl aldehyde ⇌ cis-3-chloroprop-2-en-1-ol + NAD(+)  (intracellular)
   Genes: MMP_RS04180

Genes: nifH, MMP_RS04455, MMP_RS04460, MMP_RS04180